Transport, periplasmatic in Acinetobacter baumannii Naval 18 (part 2 of 2)
Subsystem of AGORA2 Acinetobacter baumannii Naval 18, a genome-scale metabolic model of Acinetobacter baumannii Naval 18, version 2.01. It holds 320 reactions.

158. Glycyl-L-methionine diffusion extracellular to periplasm
   Glycyl-L-methionine [extracellular space] <-> Glycyl-L-methionine [periplasm]

159. Glycyl-L-methionine transport via ABC system, periplasmatic
   ATP [cytosol] + Glycyl-L-methionine [periplasm] + Water [cytosol] -> ADP [cytosol] + Glycyl-L-methionine [cytosol] + proton [cytosol] + hydrogenphosphate [cytosol]

160. Glycylphenylalanine diffusion extracellular to periplasm
   Glycylphenylalanine [extracellular space] <-> Glycylphenylalanine [periplasm]

161. Glycyl-L-phenylalanine transport via ABC system, periplasmatic
   ATP [cytosol] + Glycylphenylalanine [periplasm] + Water [cytosol] -> ADP [cytosol] + Glycylphenylalanine [cytosol] + proton [cytosol] + hydrogenphosphate [cytosol]

162. Glycylproline diffusion extracellular to periplasm
   Glycylproline [extracellular space] <-> Glycylproline [periplasm]

163. Glycyl-L-proline transport via ABC system, periplasmatic
   ATP [cytosol] + Glycylproline [periplasm] + Water [cytosol] -> ADP [cytosol] + Glycylproline [cytosol] + proton [cytosol] + hydrogenphosphate [cytosol]

164. Glycyl-L-tyrosine diffusion extracellular to periplasm
   Glycyl-L-tyrosine [extracellular space] <-> Glycyl-L-tyrosine [periplasm]

165. Glycyl-L-tyrosine transport via ABC system, periplasmatic
   ATP [cytosol] + Glycyl-L-tyrosine [periplasm] + Water [cytosol] -> ADP [cytosol] + Glycyl-L-tyrosine [cytosol] + proton [cytosol] + hydrogenphosphate [cytosol]

166. Glycine diffusion extracellular to periplasm
   Glycine [extracellular space] <-> Glycine [periplasm]

167. Glycine Reversible Transport via Proton Symport, periplasmatic
   Glycine [periplasm] + proton [periplasm] <-> Glycine [cytosol] + proton [cytosol]

168. Water diffusion extracellular to periplasm
   Water [extracellular space] <-> Water [periplasm]

169. H2O Transport via Diffusion, periplasmatic
   Water [periplasm] <-> Water [cytosol]

170. Malonate diffusion extracellular to periplasm
   Malonate [extracellular space] <-> Malonate [periplasm]

171. Transport of malonate [extraorganism-cytosol](secondary symport), periplasmatic
   Malonate [periplasm] + Sodium [periplasm] <-> Malonate [cytosol] + Sodium [cytosol]

172. Hexadecanoate (n-C16:0) diffusion extracellular to periplasm
   Hexadecanoate (n-C16:0) [extracellular space] <-> Hexadecanoate (n-C16:0) [periplasm]

173. Hexadecanoate transport via proton symport, periplasmatic
   proton [periplasm] + Hexadecanoate (n-C16:0) [periplasm] -> proton [cytosol] + Hexadecanoate (n-C16:0) [cytosol]

174. hexanesulfonate diffusion extracellular to periplasm
   hexanesulfonate [extracellular space] <-> hexanesulfonate [periplasm]

175. hexanesulfonate transport via ABC system, periplasmatic
   ATP [cytosol] + Water [cytosol] + hexanesulfonate [periplasm] -> ADP [cytosol] + proton [cytosol] + hexanesulfonate [cytosol] + hydrogenphosphate [cytosol]

176. Mercury (Hg+2) ABC transporter, periplasmatic
   ATP [cytosol] + Water [cytosol] + Hg2+ [cytosol] -> ADP [cytosol] + proton [cytosol] + Hg2+ [periplasm] + hydrogenphosphate [cytosol]

177. Hg2+ diffusion extracellular to periplasm
   Hg2+ [extracellular space] <-> Hg2+ [periplasm]

178. L-histidine diffusion extracellular to periplasm
   L-histidine [extracellular space] <-> L-histidine [periplasm]

179. Transport of L-Histidine by Y+ Transporter, periplasmatic
   L-histidine [cytosol] <-> L-histidine [periplasm]

180. L-histidine transport via ABC system, periplasmatic, EC 3.6.3.21
   ATP [cytosol] + Water [cytosol] + L-histidine [periplasm] -> ADP [cytosol] + proton [cytosol] + L-histidine [cytosol] + hydrogenphosphate [cytosol]

181. L histidine transport in via proton symport, periplasmatic
   proton [periplasm] + L-histidine [periplasm] -> proton [cytosol] + L-histidine [cytosol]

182. Hypoxanthine diffusion extracellular to periplasm
   Hypoxanthine [extracellular space] <-> Hypoxanthine [periplasm]

183. Hypoxanthine Transport, periplasmatic
   Hypoxanthine [periplasm] <-> Hypoxanthine [cytosol]

184. proton diffusion extracellular to periplasm
   proton [extracellular space] <-> proton [periplasm]

185. L-isoleucine diffusion extracellular to periplasm
   L-isoleucine [extracellular space] <-> L-isoleucine [periplasm]

186. L-isoleucine reversible transport via proton symport, periplasmatic
   proton [periplasm] + L-isoleucine [periplasm] <-> proton [cytosol] + L-isoleucine [cytosol]

187. Isethionic acid diffusion extracellular to periplasm
   Isethionic acid [extracellular space] <-> Isethionic acid [periplasm]

188. isethionate transport via ABC system, periplasmatic
   ATP [cytosol] + Water [cytosol] + Isethionic acid [periplasm] -> ADP [cytosol] + proton [cytosol] + Isethionic acid [cytosol] + hydrogenphosphate [cytosol]

189. D-lactate diffusion extracellular to periplasm
   D-lactate [extracellular space] <-> D-lactate [periplasm]

190. D-Lactate Transport via Proton Symport, periplasmatic
   proton [periplasm] + D-lactate [periplasm] <-> proton [cytosol] + D-lactate [cytosol]

191. L-lactate diffusion extracellular to periplasm
   L-lactate [extracellular space] <-> L-lactate [periplasm]

192. L-Lactate Reversible Transport via Proton Symport, periplasmatic
   proton [periplasm] + L-lactate [periplasm] <-> proton [cytosol] + L-lactate [cytosol]

193. L-cysteate(1-) diffusion extracellular to periplasm
   L-cysteate(1-) [extracellular space] <-> L-cysteate(1-) [periplasm]

194. L-cysteate transport via ABC system, periplasmatic
   L-cysteate(1-) [periplasm] + ATP [cytosol] + Water [cytosol] -> L-cysteate(1-) [cytosol] + ADP [cytosol] + proton [cytosol] + hydrogenphosphate [cytosol]

195. L-leucine diffusion extracellular to periplasm
   L-leucine [extracellular space] <-> L-leucine [periplasm]

196. L-leucine reversible transport via proton symport, periplasmatic
   proton [periplasm] + L-leucine [periplasm] <-> proton [cytosol] + L-leucine [cytosol]

197. L-lysine diffusion extracellular to periplasm
   L-lysine [extracellular space] <-> L-lysine [periplasm]

198. L-lysine transport out via proton antiport (cytoplasm to extracellular), periplasmatic
   proton [periplasm] + L-lysine [cytosol] -> proton [cytosol] + L-lysine [periplasm]

199. Maltose diffusion extracellular to periplasm
   Maltose [extracellular space] <-> Maltose [periplasm]

200. maltose transport via PEP:Pyr PTS, periplasmatic
   Maltose [periplasm] + Phosphoenolpyruvate [cytosol] -> Maltose 6-phosphate [cytosol] + Pyruvate [cytosol]

201. (S)-malate(2-) diffusion extracellular to periplasm
   L-malate [extracellular space] <-> L-malate [periplasm]

202. Malate transport via proton symport (2 H), periplasmatic
   2 proton [periplasm] + L-malate [periplasm] -> 2 proton [cytosol] + L-malate [cytosol]

203. L-malate reversible transport via proton symport, periplasmatic
   proton [periplasm] + L-malate [periplasm] <-> proton [cytosol] + L-malate [cytosol]

204. D-Mannose diffusion extracellular to periplasm
   D-Mannose [extracellular space] <-> D-Mannose [periplasm]

205. D-mannose transport via PEP:Pyr PTS, periplasmatic
   D-Mannose [periplasm] + Phosphoenolpyruvate [cytosol] -> D-Mannose 6-phosphate [cytosol] + Pyruvate [cytosol]

206. methanol diffusion extracellular to periplasm
   methanol [extracellular space] <-> methanol [periplasm]

207. Methanol Diffusion, periplasmatic
   methanol [periplasm] <-> methanol [cytosol]

208. L-methionyl-L-alanine diffusion extracellular to periplasm
   L-methionyl-L-alanine [extracellular space] <-> L-methionyl-L-alanine [periplasm]

209. L-methionyl-L-alanine transport via ABC system, periplasmatic
   ATP [cytosol] + Water [cytosol] + L-methionyl-L-alanine [periplasm] -> ADP [cytosol] + proton [cytosol] + L-methionyl-L-alanine [cytosol] + hydrogenphosphate [cytosol]

210. L-methionine-R-sulfoxide diffusion extracellular to periplasm
   L-methionine-R-sulfoxide [extracellular space] <-> L-methionine-R-sulfoxide [periplasm]

211. L-methionine R-oxide transport via ABC system, periplasmatic
   ATP [cytosol] + Water [cytosol] + L-methionine-R-sulfoxide [periplasm] -> ADP [cytosol] + proton [cytosol] + L-methionine-R-sulfoxide [cytosol] + hydrogenphosphate [cytosol]

212. L-Methionine Sulfoxide diffusion extracellular to periplasm
   L-Methionine Sulfoxide [extracellular space] <-> L-Methionine Sulfoxide [periplasm]

213. L-methionine S-oxide transport via ABC system, periplasmatic
   ATP [cytosol] + Water [cytosol] + L-Methionine Sulfoxide [periplasm] -> ADP [cytosol] + proton [cytosol] + L-Methionine Sulfoxide [cytosol] + hydrogenphosphate [cytosol]

214. D-Methionine diffusion extracellular to periplasm
   D-Methionine [extracellular space] <-> D-Methionine [periplasm]

215. D-methionine transport via ABC system, periplasmatic
   ATP [cytosol] + Water [cytosol] + D-Methionine [periplasm] -> ADP [cytosol] + proton [cytosol] + D-Methionine [cytosol] + hydrogenphosphate [cytosol]

216. L-methionine diffusion extracellular to periplasm
   L-methionine [extracellular space] <-> L-methionine [periplasm]

217. L-methionine transport via ABC system, periplasmatic
   ATP [cytosol] + Water [cytosol] + L-methionine [periplasm] -> ADP [cytosol] + proton [cytosol] + L-methionine [cytosol] + hydrogenphosphate [cytosol]

218. magnesium diffusion extracellular to periplasm
   magnesium [extracellular space] <-> magnesium [periplasm]

219. magnesium transport via ABC system, periplasmatic
   ATP [cytosol] + Water [cytosol] + magnesium [periplasm] -> ADP [cytosol] + proton [cytosol] + magnesium [cytosol] + hydrogenphosphate [cytosol]

220. magnesium transport in/out via permease (no H+), periplasmatic
   magnesium [cytosol] <-> magnesium [periplasm]

221. Menaquinone Secretion/ Uptake (Menaquinone 8), periplasmatic
   Menaquinone 8 [cytosol] <-> Menaquinone 8 [periplasm]

222. Menaquinone 8 diffusion extracellular to periplasm
   Menaquinone 8 [extracellular space] <-> Menaquinone 8 [periplasm]

223. Mn2+ diffusion extracellular to periplasm
   Mn2+ [extracellular space] <-> Mn2+ [periplasm]

224. manganese transport in via proton symport, periplasmatic
   proton [periplasm] + Mn2+ [periplasm] -> proton [cytosol] + Mn2+ [cytosol]

225. D-Mannitol diffusion extracellular to periplasm
   D-Mannitol [extracellular space] <-> D-Mannitol [periplasm]

226. mannitol transport via PEP:Pyr PTS, periplasmatic
   D-Mannitol [periplasm] + Phosphoenolpyruvate [cytosol] -> D-Mannitol 1-phosphate [cytosol] + Pyruvate [cytosol]

227. 3-(n-Morpholino)Propanesulfonic Acid diffusion extracellular to periplasm
   3-(n-Morpholino)Propanesulfonic Acid [extracellular space] <-> 3-(n-Morpholino)Propanesulfonic Acid [periplasm]

228. MOPS transport via ABC system, periplasmatic
   ATP [cytosol] + Water [cytosol] + 3-(n-Morpholino)Propanesulfonic Acid [periplasm] -> ADP [cytosol] + proton [cytosol] + 3-(n-Morpholino)Propanesulfonic Acid [cytosol] + hydrogenphosphate [cytosol]

229. methanesulfonate diffusion extracellular to periplasm
   methanesulfonate [extracellular space] <-> methanesulfonate [periplasm]

230. methanesulfonate transport via ABC system (periplasm), periplasmatic
   ATP [cytosol] + Water [cytosol] + methanesulfonate [periplasm] -> ADP [cytosol] + proton [cytosol] + methanesulfonate [cytosol] + hydrogenphosphate [cytosol]

231. Sodium diffusion extracellular to periplasm
   Sodium [extracellular space] <-> Sodium [periplasm]

232. Nicotinate diffusion extracellular to periplasm
   Nicotinate [extracellular space] <-> Nicotinate [periplasm]

233. Uptake of Nicotinic Acid , periplasmatic
   Nicotinate [periplasm] -> Nicotinate [cytosol]

234. Nitrosochloramphenicol diffusion extracellular to periplasm
   Nitrosochloramphenicol [extracellular space] <-> Nitrosochloramphenicol [periplasm]

235. Nitrosochloramphenicol transport, reversible, hypothetical reaction, periplasmatic
   Nitrosochloramphenicol [periplasm] <-> Nitrosochloramphenicol [cytosol]

236. Transport of Ammonium ion, periplasmatic
   Ammonium [periplasm] <-> Ammonium [cytosol]

237. Ammonium diffusion extracellular to periplasm
   Ammonium [extracellular space] <-> Ammonium [periplasm]

238. Nitrite diffusion extracellular to periplasm
   Nitrite [extracellular space] <-> Nitrite [periplasm]

239. Nitrate diffusion extracellular to periplasm
   Nitrate [extracellular space] <-> Nitrate [periplasm]

240. nitrate transport via ABC system, periplasmatic, EC 3.6.3.26
   ATP [cytosol] + Water [cytosol] + Nitrate [periplasm] -> ADP [cytosol] + proton [cytosol] + Nitrate [cytosol] + hydrogenphosphate [cytosol]

241. nitrate transport in via proton symport, periplasmatic
   proton [periplasm] + Nitrate [periplasm] -> proton [cytosol] + Nitrate [cytosol]

242. Nitrazepam, Benzalin, Neozepam diffusion extracellular to periplasm
   Nitrazepam, Benzalin, Neozepam [extracellular space] <-> Nitrazepam, Benzalin, Neozepam [periplasm]

243. Nitrazepam transport, reversible, hypothetical reaction, periplasmatic
   Nitrazepam, Benzalin, Neozepam [periplasm] <-> Nitrazepam, Benzalin, Neozepam [cytosol]

244. O2 transport in via diffusion, periplasmatic
   O2 [periplasm] -> O2 [cytosol]

245. O2 diffusion extracellular to periplasm
   O2 [extracellular space] <-> O2 [periplasm]

246. octadecanoate (n-C18:0) diffusion extracellular to periplasm
   octadecanoate (n-C18:0) [extracellular space] <-> octadecanoate (n-C18:0) [periplasm]

247. Octadecanoate transport via proton symport, periplasmatic
   proton [periplasm] + octadecanoate (n-C18:0) [periplasm] -> proton [cytosol] + octadecanoate (n-C18:0) [cytosol]

248. Oxalate secretion by diffusion, periplasmatic
   oxalate(2-) [cytosol] -> oxalate(2-) [periplasm]

249. oxalate(2-) diffusion extracellular to periplasm
   oxalate(2-) [extracellular space] <-> oxalate(2-) [periplasm]

250. phenylacetate diffusion extracellular to periplasm
   phenylacetate [extracellular space] <-> phenylacetate [periplasm]

251. phenylacetate transport in via proton symporter, periplasmatic
   proton [periplasm] + phenylacetate [periplasm] <-> proton [cytosol] + phenylacetate [cytosol]

252. Lead diffusion extracellular to periplasm
   Lead [extracellular space] <-> Lead [periplasm]

253. Lead (Pb+2) ABC transporter, periplasmatic
   ATP [cytosol] + Water [cytosol] + Lead [cytosol] -> ADP [cytosol] + proton [cytosol] + Lead [periplasm] + hydrogenphosphate [cytosol]

254. Protoheme diffusion extracellular to periplasm
   Protoheme [extracellular space] <-> Protoheme [periplasm]

255. Heme transport via ABC system, periplasmatic
   ATP [cytosol] + Water [cytosol] + Protoheme [periplasm] -> ADP [cytosol] + proton [cytosol] + Protoheme [cytosol] + hydrogenphosphate [cytosol]

256. L-phenylalanine diffusion extracellular to periplasm
   L-phenylalanine [extracellular space] <-> L-phenylalanine [periplasm]

257. L-phenylalanine transport via proton symport, periplasmatic
   proton [periplasm] + L-phenylalanine [periplasm] -> proton [cytosol] + L-phenylalanine [cytosol]

258. Transport of L-Phenylalanine  via Diffusion, periplasmatic
   L-phenylalanine [periplasm] <-> L-phenylalanine [cytosol]

259. keto-phenylpyruvate diffusion extracellular to periplasm
   keto-phenylpyruvate [extracellular space] <-> keto-phenylpyruvate [periplasm]

260. Phenylpyruvate transport in via proton symport reversible, periplasmatic
   proton [periplasm] + keto-phenylpyruvate [periplasm] <-> proton [cytosol] + keto-phenylpyruvate [cytosol]

261. Pimelate diffusion extracellular to periplasm
   Pimelate [extracellular space] <-> Pimelate [periplasm]

262. pimelate transport via diffusion, reversible, periplasmatic
   Pimelate [periplasm] <-> Pimelate [cytosol]

263. phosphate transport via ABC system, periplasmatic
   ATP [cytosol] + Water [cytosol] + hydrogenphosphate [periplasm] -> ADP [cytosol] + proton [cytosol] + 2 hydrogenphosphate [cytosol]

264. PIt6b irreversible, periplasmatic
   proton [periplasm] + hydrogenphosphate [periplasm] -> proton [cytosol] + hydrogenphosphate [cytosol]

265. PIt7ir, periplasmatic
   3 Sodium [periplasm] + hydrogenphosphate [periplasm] -> 3 Sodium [cytosol] + hydrogenphosphate [cytosol]

266. hydrogenphosphate diffusion extracellular to periplasm
   hydrogenphosphate [extracellular space] <-> hydrogenphosphate [periplasm]

267. (R)-Pantothenate diffusion extracellular to periplasm
   (R)-Pantothenate [extracellular space] <-> (R)-Pantothenate [periplasm]

268. Pantothenate sodium symporter, periplasmatic
   Sodium [periplasm] + (R)-Pantothenate [periplasm] -> Sodium [cytosol] + (R)-Pantothenate [cytosol]

269. Diphosphate export via proton symport, periplasmatic
   proton [cytosol] + Diphosphate [cytosol] -> proton [periplasm] + Diphosphate [periplasm]

270. Diphosphate diffusion extracellular to periplasm
   Diphosphate [extracellular space] <-> Diphosphate [periplasm]

271. L-proline diffusion extracellular to periplasm
   L-proline [extracellular space] <-> L-proline [periplasm]

272. Transport of Proline via Pat4, periplasmatic
   L-proline [periplasm] <-> L-proline [cytosol]

273. L-proline transport via ABC system, periplasmatic
   ATP [cytosol] + Water [cytosol] + L-proline [periplasm] -> ADP [cytosol] + proton [cytosol] + hydrogenphosphate [cytosol] + L-proline [cytosol]

274. L proline transport in via proton symport, periplasmatic
   proton [periplasm] + L-proline [periplasm] -> proton [cytosol] + L-proline [cytosol]

275. Na+/Proline-L Symporter, periplasmatic
   Sodium [periplasm] + L-proline [periplasm] -> Sodium [cytosol] + L-proline [cytosol]

276. Riboflavin diffusion extracellular to periplasm
   Riboflavin [extracellular space] <-> Riboflavin [periplasm]

277. riboflavin transport in via proton symport reversible, periplasmatic
   proton [periplasm] + Riboflavin [periplasm] <-> proton [cytosol] + Riboflavin [cytosol]

278. D-ribose diffusion extracellular to periplasm
   D-ribose [extracellular space] <-> D-ribose [periplasm]

279. D-ribose transport via ABC system, periplasmatic, EC 3.6.3.17
   ATP [cytosol] + Water [cytosol] + D-ribose [periplasm] -> ADP [cytosol] + proton [cytosol] + hydrogenphosphate [cytosol] + D-ribose [cytosol]

280. D-ribose transport out via ABC system, periplasmatic
   ATP [cytosol] + Water [cytosol] + D-ribose [cytosol] -> ADP [cytosol] + proton [cytosol] + hydrogenphosphate [cytosol] + D-ribose [periplasm]

281. Salicin diffusion extracellular to periplasm
   Salicin [extracellular space] <-> Salicin [periplasm]

282. salicin transport via PEP:Pyr PTS, periplasmatic
   Phosphoenolpyruvate [cytosol] + Salicin [periplasm] -> Pyruvate [cytosol] + Salicin 6-phosphate [cytosol]

283. D-glucitol diffusion extracellular to periplasm
   D-glucitol [extracellular space] <-> D-glucitol [periplasm]

284. D sorbitol transport via PEPPyr PTS, periplasmatic
   Phosphoenolpyruvate [cytosol] + D-glucitol [periplasm] -> Pyruvate [cytosol] + D-Sorbitol 6-phosphate [cytosol]

285. D-serine diffusion extracellular to periplasm
   D-serine [extracellular space] <-> D-serine [periplasm]

286. d_Serine transport via proton symport, periplasmatic
   proton [periplasm] + D-serine [periplasm] <-> proton [cytosol] + D-serine [cytosol]

287. L-serine diffusion extracellular to periplasm
   L-serine [extracellular space] <-> L-serine [periplasm]

288. L-serine reversible transport via proton symport, periplasmatic
   proton [periplasm] + L-serine [periplasm] <-> proton [cytosol] + L-serine [cytosol]

289. sulfate diffusion extracellular to periplasm
   sulfate [extracellular space] <-> sulfate [periplasm]

290. sulfate transport in via proton symport, periplasmatic
   proton [periplasm] + sulfate [periplasm] <-> proton [cytosol] + sulfate [cytosol]

291. sulfate transport via ABC system, periplasmatic, EC 3.6.3.25
   ATP [cytosol] + Water [cytosol] + sulfate [periplasm] -> ADP [cytosol] + proton [cytosol] + hydrogenphosphate [cytosol] + sulfate [cytosol]

292. Spermidine diffusion extracellular to periplasm
   Spermidine [extracellular space] <-> Spermidine [periplasm]

293. spermidine transport via ABC system, periplasmatic, EC 3.6.3.31
   ATP [cytosol] + Water [cytosol] + Spermidine [periplasm] -> ADP [cytosol] + proton [cytosol] + hydrogenphosphate [cytosol] + Spermidine [cytosol]

294. Succinate diffusion extracellular to periplasm
   Succinate [extracellular space] <-> Succinate [periplasm]

295. succinate transport via proton symport (2 H), periplasmatic
   2 proton [periplasm] + Succinate [periplasm] -> 2 proton [cytosol] + Succinate [cytosol]

296. Succinate transport via diffusion, periplasmatic
   Succinate [cytosol] <-> Succinate [periplasm]

297. Sucrose diffusion extracellular to periplasm
   Sucrose [extracellular space] <-> Sucrose [periplasm]

298. sucrose transport via PEP:Pyr PTS, periplasmatic
   Phosphoenolpyruvate [cytosol] + Sucrose [periplasm] -> Pyruvate [cytosol] + Sucrose 6-phosphate [cytosol]

299. sulfoacetate diffusion extracellular to periplasm
   sulfoacetate [extracellular space] <-> sulfoacetate [periplasm]

300. sulfoacetate transport via ABC system, periplasmatic
   ATP [cytosol] + Water [cytosol] + sulfoacetate [periplasm] -> ADP [cytosol] + proton [cytosol] + hydrogenphosphate [cytosol] + sulfoacetate [cytosol]

301. Taurine diffusion extracellular to periplasm
   Taurine [extracellular space] <-> Taurine [periplasm]

302. taurine transport via ABC system, periplasmatic, EC 3.6.3.36
   ATP [cytosol] + Water [cytosol] + Taurine [periplasm] -> ADP [cytosol] + proton [cytosol] + hydrogenphosphate [cytosol] + Taurine [cytosol]

303. Thiamin diffusion extracellular to periplasm
   Thiamin [extracellular space] <-> Thiamin [periplasm]

304. Thiamine Transport in via Proton Antiport, periplasmatic
   proton [cytosol] + Thiamin [periplasm] <-> proton [periplasm] + Thiamin [cytosol]

305. Trehalose diffusion extracellular to periplasm
   Trehalose [extracellular space] <-> Trehalose [periplasm]

306. trehalose transport via PEP:Pyr PTS, periplasmatic, EC 2.7.1.69
   Phosphoenolpyruvate [cytosol] + Trehalose [periplasm] -> Pyruvate [cytosol] + alpha,alpha-Trehalose 6-phosphate [cytosol]

307. L-tryptophan diffusion extracellular to periplasm
   L-tryptophan [extracellular space] <-> L-tryptophan [periplasm]

308. L-tryptophan reversible transport via proton symport, periplasmatic
   proton [periplasm] + L-tryptophan [periplasm] <-> proton [cytosol] + L-tryptophan [cytosol]

309. thiosulfate(2-) diffusion extracellular to periplasm
   thiosulfate(2-) [extracellular space] <-> thiosulfate(2-) [periplasm]

310. thiosulfate transport via ABC system, periplasmatic, EC 3.6.3.25
   ATP [cytosol] + Water [cytosol] + thiosulfate(2-) [periplasm] -> ADP [cytosol] + proton [cytosol] + hydrogenphosphate [cytosol] + thiosulfate(2-) [cytosol]

311. tetradecanoate (n-C14:0) diffusion extracellular to periplasm
   tetradecanoate (n-C14:0) [extracellular space] <-> tetradecanoate (n-C14:0) [periplasm]

312. Tetradecanoate transport via proton symport, periplasmatic
   proton [periplasm] + tetradecanoate (n-C14:0) [periplasm] -> proton [cytosol] + tetradecanoate (n-C14:0) [cytosol]

313. L-tyrosine diffusion extracellular to periplasm
   L-tyrosine [extracellular space] <-> L-tyrosine [periplasm]

314. L-tyrosine reversible transport via proton symport, periplasmatic
   proton [periplasm] + L-tyrosine [periplasm] <-> proton [cytosol] + L-tyrosine [cytosol]

315. uracil diffusion extracellular to periplasm
   uracil [extracellular space] <-> uracil [periplasm]

316. uracil transport in via proton symport, periplasmatic
   proton [periplasm] + uracil [periplasm] -> proton [cytosol] + uracil [cytosol]

317. L-valine diffusion extracellular to periplasm
   L-valine [extracellular space] <-> L-valine [periplasm]

318. L-valine reversible transport via proton symport, periplasmatic
   proton [periplasm] + L-valine [periplasm] <-> proton [cytosol] + L-valine [cytosol]

319. Xanthine diffusion extracellular to periplasm
   Xanthine [extracellular space] <-> Xanthine [periplasm]

320. xanthine transport in via proton symport, periplasmatic
   proton [periplasm] + Xanthine [periplasm] -> proton [cytosol] + Xanthine [cytosol]